Model Exported from COBRA Toolbox (emilpaulitz/PCM), a genome-scale metabolic model of an organism or community that the file does not name: subsystems with one or two reactions (part 3 of 3)

1. 4-fumarylacetoacetate fumarylhydrolase, EC 3.7.1.2
   2 H+, proton + Fumarate + Acetoacetate → H2O, water + 4-Fumarylacetoacetate  (chloroplast)
   Genes: GRMZM2G177937_T02.CDS or GRMZM2G177937_T01.CDS or GRMZM2G177937_T03.CDS or GRMZM2G088305_T01.CDS or GRMZM2G029566_T02.CDS or GRMZM2G093359_T02.CDS or GRMZM2G029566_T01.CDS or GRMZM2G093359_T01.CDS or GRMZM2G029566_T03.CDS
   Note: Evidence and GPR from Uniprot or BRENDA
2. AMID5, EC 3.5.1.4
   H2O, water + H+, proton + Acrylamide → Ammonia + Acrylic acid  (chloroplast)
   Genes: GRMZM2G022192_T01.CDS or GRMZM5G819320_T01.CDS or GRMZM2G022192_T03.CDS or GRMZM5G819320_T02.CDS or GRMZM2G022192_T02.CDS or GRMZM2G443495_T02.CDS or GRMZM2G053466_T07.CDS or GRMZM2G169087_T01.CDS or GRMZM2G117614_T01.CDS or GRMZM2G053466_T08.CDS or GRMZM2G117614_T04.CDS or GRMZM2G111309_T01.CDS or GRMZM2G053466_T04.CDS or GRMZM2G443495_T04.CDS or GRMZM2G443495_T05.CDS or GRMZM2G159542_T02.CDS or GRMZM2G117614_T03.CDS or GRMZM2G443495_T01.CDS or GRMZM2G053466_T03.CDS or GRMZM2G159542_T01.CDS or GRMZM2G053466_T01.CDS or GRMZM2G053466_T02.CDS or GRMZM2G103825_T01.CDS or GRMZM2G023023_T01.CDS or GRMZM2G053466_T06.CDS or GRMZM2G443495_T03.CDS or GRMZM2G117614_T02.CDS or GRMZM2G053466_T05.CDS
   Note: Evidence and GPR from Uniprot or BRENDA
Subsystem: Styrene degradation

1. 4-guanidinobutanamide amidohydrolase, EC 3.5.1.4
   H2O, water + H+, proton + 4-Guanidinobutanamide → Ammonia + 4-Guanidinobutanoate  (chloroplast)
   Genes: GRMZM2G022192_T01.CDS or GRMZM5G819320_T01.CDS or GRMZM2G022192_T03.CDS or GRMZM5G819320_T02.CDS or GRMZM2G022192_T02.CDS or GRMZM2G443495_T02.CDS or GRMZM2G053466_T07.CDS or GRMZM2G169087_T01.CDS or GRMZM2G117614_T01.CDS or GRMZM2G053466_T08.CDS or GRMZM2G117614_T04.CDS or GRMZM2G111309_T01.CDS or GRMZM2G053466_T04.CDS or GRMZM2G443495_T04.CDS or GRMZM2G443495_T05.CDS or GRMZM2G159542_T02.CDS or GRMZM2G117614_T03.CDS or GRMZM2G443495_T01.CDS or GRMZM2G053466_T03.CDS or GRMZM2G159542_T01.CDS or GRMZM2G053466_T01.CDS or GRMZM2G053466_T02.CDS or GRMZM2G103825_T01.CDS or GRMZM2G023023_T01.CDS or GRMZM2G053466_T06.CDS or GRMZM2G443495_T03.CDS or GRMZM2G117614_T02.CDS or GRMZM2G053466_T05.CDS
   Note: Evidence and GPR from Uniprot or BRENDA
Subsystem: MetaCyc:L-arginine degradation X (arginine monooxygenase pathway)

1. indole-3-acetamide amidohydrolase, EC 3.5.1.4
   H2O, water + H+, proton + (Indol-3-yl)acetamide → Ammonia + Indole-3-acetate  (chloroplast)
   Genes: GRMZM2G022192_T01.CDS or GRMZM5G819320_T01.CDS or GRMZM2G022192_T03.CDS or GRMZM5G819320_T02.CDS or GRMZM2G022192_T02.CDS or GRMZM2G443495_T02.CDS or GRMZM2G053466_T07.CDS or GRMZM2G169087_T01.CDS or GRMZM2G117614_T01.CDS or GRMZM2G053466_T08.CDS or GRMZM2G117614_T04.CDS or GRMZM2G111309_T01.CDS or GRMZM2G053466_T04.CDS or GRMZM2G443495_T04.CDS or GRMZM2G443495_T05.CDS or GRMZM2G159542_T02.CDS or GRMZM2G117614_T03.CDS or GRMZM2G443495_T01.CDS or GRMZM2G053466_T03.CDS or GRMZM2G159542_T01.CDS or GRMZM2G053466_T01.CDS or GRMZM2G053466_T02.CDS or GRMZM2G103825_T01.CDS or GRMZM2G023023_T01.CDS or GRMZM2G053466_T06.CDS or GRMZM2G443495_T03.CDS or GRMZM2G117614_T02.CDS or GRMZM2G053466_T05.CDS
   Note: Evidence and GPR from Uniprot or BRENDA
Subsystem: MetaCyc:indole-3-acetate biosynthesis II

1. dUTP nucleotidohydrolase, EC 3.6.1.23
   H2O, water + H+, proton + dUTP → Diphosphate, Pyrophosphate + dUMP  (chloroplast)
   Genes: unknown gene
   Note: Evidence and GPR from Uniprot or BRENDA
Subsystem: MetaCyc:pyrimidine deoxyribonucleotides dephosphorylation

1. ATP:1D-myo-inositol 3-phosphotransferase;, EC 2.7.1.64
   Adenosine 5-triphosphate + H+, proton + myo-Inositol → Adenosine 5-diphosphate + 1D-myo-Inositol 3-phosphate  (chloroplast)
   Genes: unknown gene
   Note: Evidence and GPR from Uniprot or BRENDA
Subsystem: MetaCyc:1D-myo-inositol hexakisphosphate biosynthesis III (Spirodela polyrrhiza)

1. UDP-L-arabinose 4-epimerase, EC 5.1.3.5
   UDP-L-arabinose ⇌ UDP-D-xylose  (chloroplast)
   Genes: Potri.016G020000 or Potri.011G156100 or Potri.001G459700 or Potri.006G022000
   Note: Evidence and GPR from Uniprot or BRENDA
Subsystem: MetaCyc:UDP-beta-L-arabinose biosynthesis I (from UDP-alpha-D-xylose)

1. (7,8-dihydropterin-6-yl)methyl diphosphate:4-aminobenzoate 2-amino-4-hydroxy-7,8-dihydropteridine-6-methenyltransferase, EC 2.5.1.15
   4-Aminobenzoate; p-ABA + 6-Hydroxymethyl-7,8-dihydropterin diphosphate → Diphosphate, Pyrophosphate + 3 H+, proton + Dihydropteroate  (chloroplast)
   Note: Evidence and GPR from Uniprot or BRENDA
Subsystem: MetaCyc:tetrahydrofolate biosynthesis I

1. D-mannitol-1-phosphate:NADP+ 6-oxidoreductase, EC 1.1.1.224
   NADPH + 3 H+, proton + D-Mannose 6-phosphate → NADP+ + D-Mannitol 1-phosphate  (chloroplast)
   Genes: Potri.014G144700 or Potri.009G125100
   Note: Evidence and GPR from Uniprot or BRENDA
2. D-mannose-6-phosphate aldose-ketose-isomerase, EC 5.3.1.8
   2 H+, proton + D-Mannose 6-phosphate → D-Fructose 6-phosphate  (chloroplast)
   Genes: Potri.004G099100 or Potri.017G115500
   Note: Evidence and GPR from Uniprot or BRENDA
Subsystem: MetaCyc:mannitol biosynthesis

1. UDP-glucuronate 4-epimerase, EC 5.1.3.6
   UDP-glucuronate ⇌ UDP-D-galacturonate  (chloroplast)
   Genes: Potri.006G178500 or Potri.002G116800 or Potri.002G146500 or Potri.001G320000 or Potri.014G068400 or Potri.003G114600 or Potri.018G100400 or Potri.012G128200 or Potri.017G059100
   Note: Evidence and GPR from Uniprot or BRENDA
Subsystem: MetaCyc:UDP-alpha-D-galacturonate biosynthesis I (from UDP-D-glucuronate)

1. S-adenosyl-L-methionine:zymosterol C-methyltransferase, EC 2.1.1.41
   S-Adenosylmethionine + Zymosterol → Adenosylhomocysteine + H+, proton + Fecosterol  (chloroplast)
   Genes: Potri.015G088400 or Potri.003G102400 or Potri.003G102600 or Potri.007G123500 or Potri.010G052100 or Potri.010G185000 or Potri.001G131400 or Potri.008G181800 or Potri.001G263700 or Potri.009G058600 or Potri.016G056001 or Potri.006G050500
   Note: Evidence and GPR from Uniprot or BRENDA
2. lanosterol D24-reductase, EC 1.3.1.72
   NADPH + H+, proton + 5alpha-Cholesta-7,24-dien-3beta-ol → NADP+ + Lathosterol  (chloroplast)
   Genes: Potri.008G084800 or Potri.010G170000
   Note: Evidence and GPR from Uniprot or BRENDA
Subsystem: Steroid biosynthesis

1. ATP:ethanolamine O-phosphotransferase, EC 2.7.1.82
   Adenosine 5-triphosphate + H+, proton + Ethanolamine → Adenosine 5-diphosphate + Ethanolamine phosphate  (chloroplast)
   Genes: Potri.002G063700 or Potri.005G197500 or Potri.003G193000 or Potri.001G032000 or Potri.006G120700
   Note: Evidence and GPR from Uniprot or BRENDA
Subsystem: MetaCyc:phosphatidylethanolamine biosynthesis II

1. cytidine aminohydrolase, EC 3.5.4.5
   H2O, water + H+, proton + Cytidine → Ammonia + Uridine  (chloroplast)
   Genes: Potri.006G150600 or Potri.018G066400
   Note: Evidence and GPR from Uniprot or BRENDA
Subsystem: MetaCyc:pyrimidine ribonucleosides salvage II

1. N-[(R)-4'-phosphopantothenoyl]-L-cysteine carboxy-lyase, EC 4.1.1.36
   (R)-4'-Phosphopantothenoyl-L-cysteine → CO2, carbon dioxide + Pantetheine 4'-phosphate  (chloroplast)
   Genes: Potri.015G089600 or Potri.015G089400
   Note: Evidence and GPR from Uniprot or BRENDA
2. ATP:pantetheine-4'-phosphate adenylyltransferase, EC 2.7.7.3
   Adenosine 5-triphosphate + H+, proton + Pantetheine 4'-phosphate → Diphosphate, Pyrophosphate + Dephospho-CoA  (chloroplast)
   Note: Evidence and GPR from Uniprot or BRENDA
Subsystem: MetaCyc:coenzyme A biosynthesis II (eukaryotic)

1. UDP-D-glucuronate carboxy-lyase (UDP-D-xylose-forming), EC 4.1.1.35
   UDP-glucuronate → CO2, carbon dioxide + UDP-D-xylose  (chloroplast)
   Genes: Potri.004G189900 or Potri.009G150600 or Potri.014G129200 or Potri.002G204400 or Potri.016G080500 or Potri.008G053100 or Potri.006G214000 or Potri.001G237200 or Potri.010G207200
   Note: Evidence and GPR from Uniprot or BRENDA
Subsystem: MetaCyc:UDP-alpha-D-xylose biosynthesis

1. urea amidohydrolase, EC 3.5.1.5
   H2O, water + 2 H+, proton + Urea → CO2, carbon dioxide + 2 Ammonia  (chloroplast)
   Genes: Potri.008G177900
   Note: Evidence and GPR from Uniprot or BRENDA
Subsystem: MetaCyc:urea degradation II

1. ATP:pseudouridine 5'-phosphotransferase, EC 2.7.1.83
   Adenosine 5-triphosphate + H+, proton + Pseudouridine → Adenosine 5-diphosphate + Pseudouridine 5'-phosphate  (chloroplast)
   Genes: Potri.004G151600 or Potri.004G152100
   Note: Evidence and GPR from Uniprot or BRENDA
2. uracil hydro-lyase (adding D-ribose 5-phosphate;pseudouridine-5'-phosphate-forming), EC 4.2.1.70
   2 H+, proton + Uracil + D-Ribose 5-phosphate ⇌ H2O, water + Pseudouridine 5'-phosphate  (chloroplast)
   Genes: Potri.013G154200 or Potri.009G048600 or Potri.002G014366 or Potri.005G199300 or Potri.002G014432 or Potri.005G247000 or Potri.001G254001
   Note: Evidence and GPR from Uniprot or BRENDA
Subsystem: MetaCyc:pseudouridine degradation

1. ATP:L-fucose 1-phosphotransferase, EC 2.7.1.52
   Adenosine 5-triphosphate + H+, proton + L-Fucose → Adenosine 5-diphosphate + L-Fucose 1-phosphate  (chloroplast)
   Genes: Potri.002G174800 or Potri.014G101400
   Note: Evidence and GPR from Uniprot or BRENDA
Subsystem: MetaCyc:GDP-L-fucose biosynthesis II (from L-fucose)

1. ureidoglycine aminohydrolase;, EC 3.5.3.26
   H2O, water + H+, proton + (S)-Ureidoglycine → Ammonia + (S)-Ureidoglycolate  (chloroplast)
   Genes: Potri.001G150800 or Potri.003G083600
   Note: Evidence and GPR from Uniprot or BRENDA
2. (S)-ureidoglycolate amidohydrolase (decarboxylating), EC 3.5.1.116
   H2O, water + 2 H+, proton + (S)-Ureidoglycolate → CO2, carbon dioxide + 2 Ammonia + Glyoxylate  (chloroplast)
   Genes: Potri.010G076100
   Note: Evidence and GPR from Uniprot or BRENDA
Subsystem: MetaCyc:allantoin degradation to glyoxylate II

1. phenol,NADPH:oxogen oxidoreductase (2-hydroxylating), EC 1.14.13.7
   NADPH + O2, oxygen + H+, proton + Phenol → H2O, water + NADP+ + Catechol  (chloroplast)
   Note: Evidence and GPR from Uniprot or BRENDA
Subsystem: Aminobenzoate degradation

1. GDP-beta-L-galactose:hexose 1-phosphate guanylyltransferase, EC 2.7.7.69
   D-Mannose 1-phosphate + GDP-L-galactose → beta-L-Galactose 1-phosphate + GDP-mannose  (chloroplast)
   Genes: Potri.001G355600 or Potri.011G087200 or Potri.017G126100
   Note: Evidence and GPR from Uniprot or BRENDA
Subsystem: MetaCyc:VTC2 cycle

1. S-adenosyl-L-methionine:8-amino-7-oxononanoate aminotransferase, EC 2.6.1.62
   S-Adenosylmethionine + 8-Amino-7-oxononanoate ⇌ S-Adenosyl-4-methylthio-2-oxobutanoate + 7,8-Diaminononanoate  (chloroplast)
   Genes: Potri.006G170400 or Potri.018G095601
   Note: Evidence and GPR from Uniprot or BRENDA
2. 7,8-diaminononanoate:carbon-dioxide cyclo-ligase, EC 6.3.3.3
   Adenosine 5-triphosphate + CO2, carbon dioxide + 7,8-Diaminononanoate → Adenosine 5-diphosphate + Orthophosphate + 2 H+, proton + Dethiobiotin  (chloroplast)
   Genes: Potri.006G170400 or Potri.018G095601
   Note: Evidence and GPR from Uniprot or BRENDA
Subsystem: MetaCyc:biotin biosynthesis from 8-amino-7-oxononanoate I

1. ATP:D-galacturonate 1-phosphotransferase, EC 2.7.1.44
   Adenosine 5-triphosphate + H+, proton + D-Galacturonate → Adenosine 5-diphosphate + 1-Phospho-alpha-D-galacturonate  (chloroplast)
   Genes: Potri.018G132300 or Potri.006G070500
   Note: Evidence and GPR from Uniprot or BRENDA
Subsystem: MetaCyc:UDP-alpha-D-galacturonate biosynthesis II (from D-galacturonate)

1. dTDP-4-dehydro-6-deoxy-alpha-D-glucose 3,5-epimerase;, EC 5.1.3.13
   dTDP-4-oxo-6-deoxy-D-glucose → dTDP-4-dehydro-beta-L-rhamnose  (chloroplast)
   Genes: Potri.001G112000 or Potri.003G120000 or Potri.018G008800
   Note: Evidence and GPR from Uniprot or BRENDA
2. dTDP-beta-L-rhamnose:NADP+ 4-oxidoreductase;, EC 1.1.1.133
   NADPH + H+, proton + dTDP-4-dehydro-beta-L-rhamnose → NADP+ + dTDP-L-rhamnose  (chloroplast)
   Genes: Potri.001G112000 or Potri.003G120000 or Potri.018G008800
   Note: Evidence and GPR from Uniprot or BRENDA
Subsystem: Polyketide sugar unit biosynthesis

1. 7,8-dihydroneopterin 3'-triphosphate diphosphohydrolase, EC 3.6.1.67
   H2O, water + 7,8-Dihydroneopterin 3'-triphosphate → Diphosphate, Pyrophosphate + 3 H+, proton + Dihydroneopterin phosphate  (chloroplast)
   Genes: Potri.008G114300 or Potri.008G114400 or Potri.010G131700
   Note: Evidence and GPR from Uniprot or BRENDA
2. 7,8-dihydroneopterin glycolaldehyde-lyase [6-(hydroxymethyl)-7,8-dihydropterin-forming], EC 4.1.2.25
   7,8-Dihydroneopterin → 6-(Hydroxymethyl)-7,8-dihydropterin + Glycolaldehyde  (chloroplast)
   Genes: Potri.016G067200
   Note: Evidence and GPR from Uniprot or BRENDA
Subsystem: MetaCyc:6-hydroxymethyl-dihydropterin diphosphate biosynthesis I

1. estradiol-17beta:NADP+ 17-oxidoreductase, EC 1.1.1.51, 1.1.1.62
   NADP+ + Estradiol-17beta ⇌ NADPH + H+, proton + Estrone  (chloroplast)
   Genes: Potri.005G136200 or Potri.019G114100 or Potri.014G185500 or Potri.T049500 or Potri.007G040900 or Potri.019G073200 or Potri.T163600 or Potri.016G048800 or Potri.012G101900 or Potri.013G100200 or Potri.016G048900 or Potri.015G099900 or Potri.015G100101 or Potri.015G100000 or Potri.T163700 or Potri.012G102000
   Note: Evidence and GPR from Uniprot or BRENDA
Subsystem: Steroid hormone biosynthesis

1. sinapoylcholine sinapohydrolase, EC 3.1.1.49
   H2O, water + Sinapine → Choline + Sinapate  (chloroplast)
   Genes: Potri.004G054300 or Potri.011G064100 or Potri.T102501 or Potri.005G053100 or Potri.004G054400 or Potri.T143700 or Potri.T143600 or Potri.015G089700
   Note: Evidence and GPR from Uniprot or BRENDA
2. coniferin beta-D-glucosidase, EC 3.2.1.126
   H2O, water + Coniferin → Glucose + Coniferyl alcohol  (chloroplast)
   Note: Evidence and GPR from Uniprot or BRENDA
Subsystem: Phenylpropanoid biosynthesis

1. UDP-glucose:anthocyanidin 3-O-D-glucosyltransferase, EC 2.4.1.115
   UDP-Glucose + Cyanidin → Uridine diphosphate + H+, proton + Cyanidin 3-O-glucoside  (chloroplast)
   Genes: Potri.006G007300 or Potri.016G017400 or Potri.016G017166 or Potri.007G030300 or Potri.007G030200 or Potri.019G090400 or Potri.013G143900 or Potri.018G096000 or Potri.006G007501 or Potri.014G041800 or Potri.007G029800 or Potri.006G179700 or Potri.006G007100 or Potri.013G118700 or Potri.006G007200 or Potri.007G030500 or Potri.006G007700 or Potri.006G171000 or Potri.007G030400 or Potri.014G026300 or Potri.009G133300 or Potri.009G078400
   Note: Evidence and GPR from Uniprot or BRENDA
Subsystem: Anthocyanin biosynthesis

1. UDP-glucose:anthocyanidin 3-O-D-glucosyltransferase, EC 2.4.1.115
   UDP-Glucose + Cyanidin → Uridine diphosphate + H+, proton + Cyanidin 3-O-glucoside  (chloroplast)
   Genes: Potri.006G007300 or Potri.016G017400 or Potri.016G017166 or Potri.007G030300 or Potri.007G030200 or Potri.019G090400 or Potri.013G143900 or Potri.018G096000 or Potri.006G007501 or Potri.014G041800 or Potri.007G029800 or Potri.006G179700 or Potri.006G007100 or Potri.013G118700 or Potri.006G007200 or Potri.007G030500 or Potri.006G007700 or Potri.006G171000 or Potri.007G030400 or Potri.014G026300 or Potri.009G133300 or Potri.009G078400
   Note: Evidence and GPR from Uniprot or BRENDA
Subsystem: MetaCyc:anthocyanidin modification (Arabidopsis)

1. (S)-allantoin amidohydrolase, EC 3.5.2.5
   H2O, water + (S)-Allantoin → Allantoate  (chloroplast)
   Genes: Potri.004G041800 or Potri.011G051100
   Note: Evidence and GPR from Uniprot or BRENDA
2. allantoate amidinohydrolase, EC 3.5.3.4
   H2O, water + Allantoate → Urea + (S)-Ureidoglycolate  (chloroplast)
   Note: Evidence and GPR from Uniprot or BRENDA
Subsystem: MetaCyc:allantoin degradation to ureidoglycolate I (urea producing)

1. GDP-alpha-D-mannose 4,6-hydro-lyase (GDP-4-dehydro-alpha-D-rhamnose-forming);, EC 4.2.1.47
   GDP-mannose → H2O, water + GDP-4-dehydro-6-deoxy-D-mannose  (chloroplast)
   Genes: Potri.005G116200 or Potri.007G013900
   Note: Evidence and GPR from Uniprot or BRENDA
Subsystem: MetaCyc:GDP-L-fucose biosynthesis I (from GDP-D-mannose)

1. L-asparagine amidohydrolase, EC 3.5.1.1, 3.5.1.38, 3.5.5.4
   H2O, water + L-Asparagine → Ammonia + Aspartate  (chloroplast)
   Genes: Potri.004G199600 or Potri.006G207700 or Potri.009G161001 or Potri.016G074200 or Potri.002G122900 or Potri.014G080600 or Potri.012G063400 or Potri.014G022900
   Note: Evidence and GPR from Uniprot or BRENDA
Subsystem: MetaCyc:L-asparagine degradation I

1. ATP:guanosine 5'-phosphotransferase, EC 2.7.1.73
   Adenosine 5-triphosphate + H+, proton + Guanosine → Adenosine 5-diphosphate + GMP  (chloroplast)
   Note: Evidence and GPR from Uniprot or BRENDA
Subsystem: MetaCyc:guanine and guanosine salvage III

1. succinate-semialdehyde:NAD+ oxidoreductase, EC 1.2.1.16, 1.2.1.24
   H2O, water + NAD+ + Succinate semialdehyde → NADH + H+, proton + Succinate  (chloroplast)
   Genes: Potri.016G102000 or Potri.010G174000 or Potri.008G081900
   Note: Evidence and GPR from Uniprot or BRENDA
2. 4-aminobutanoate:2-oxoglutarate aminotransferase, EC 2.6.1.19
   alpha-Ketoglutarate, 2-Oxoglutarate + H+, proton + 4-Aminobutanoate ⇌ Glutamate + Succinate semialdehyde  (chloroplast)
   Genes: Potri.016G018500 or Potri.006G020900
   Note: Evidence and GPR from Uniprot or BRENDA
Subsystem: MetaCyc:4-aminobutanoate degradation I

1. succinate-semialdehyde:NAD+ oxidoreductase, EC 1.2.1.16, 1.2.1.24
   H2O, water + NAD+ + Succinate semialdehyde → NADH + H+, proton + Succinate  (chloroplast)
   Genes: Potri.016G102000 or Potri.010G174000 or Potri.008G081900
   Note: Evidence and GPR from Uniprot or BRENDA
Subsystem: MetaCyc:4-aminobutanoate degradation IV

1. (S)-3-hydroxy-3-methylglutaryl-CoA acetoacetate-lyase (acetyl-CoA-forming), EC 4.1.3.4
   (S)-3-Hydroxy-3-methylglutaryl-CoA → [FA0705] CoA 2:0 [Acetyl coenzyme A] + 4 H+, proton + Acetoacetate  (chloroplast)
   Genes: Potri.001G274100 or Potri.009G068600 or Potri.006G036800 or Potri.016G035100
   Note: Evidence and GPR from Uniprot or BRENDA
2. acetyl-CoA:acetoacetyl-CoA C-acetyltransferase (thioester-hydrolysing, carboxymethyl-forming), EC 2.3.3.10
   H2O, water + [FA0705] CoA 2:0 [Acetyl coenzyme A] + Acetoacetyl-CoA → CoA + (S)-3-Hydroxy-3-methylglutaryl-CoA  (chloroplast)
   Genes: Potri.003G120300 or Potri.001G111700 or Potri.003G120400
   Note: Evidence and GPR from Uniprot or BRENDA
Subsystem: MetaCyc:ketogenesis

1. (S)-lactate:NAD+ oxidoreductase, EC 1.1.1.27
   NAD+ + (S)-Lactate ⇌ NADH + Pyruvate + 2 H+, proton  (chloroplast)
   Genes: Potri.003G111200 or Potri.001G122400
   Note: Evidence and GPR from Uniprot or BRENDA
Subsystem: MetaCyc:pyruvate fermentation to (S)-lactate

1. deoxycytidine aminohydrolase, EC 3.5.4.5
   H2O, water + H+, proton + Deoxycytidine → Ammonia + Deoxyuridine  (chloroplast)
   Genes: Potri.006G150600 or Potri.018G066400
   Note: Evidence and GPR from Uniprot or BRENDA
Subsystem: MetaCyc:pyrimidine deoxyribonucleosides salvage

1. methylthioadenosine methylthioribohydrolase, EC 3.2.2.16, 3.2.2.9
   H2O, water + 5'-Methylthioadenosine → Adenine + 5-Methylthio-D-ribose  (chloroplast)
   Genes: Potri.004G167200 or Potri.019G050200
   Note: Evidence and GPR from Uniprot or BRENDA
2. ATP:S5-methyl-5-thio-D-ribose 1-phosphotransferase, EC 2.7.1.100
   Adenosine 5-triphosphate + H+, proton + 5-Methylthio-D-ribose → Adenosine 5-diphosphate + S-Methyl-5-thio-D-ribose 1-phosphate  (chloroplast)
   Genes: Potri.009G094800 or Potri.001G299700
   Note: Evidence and GPR from Uniprot or BRENDA
Subsystem: MetaCyc:S-methyl-5'-thioadenosine degradation I

1. (2E,6E)-farnesyl-diphosphate:protoheme IX farnesyltranstransferase, EC 2.5.1.141
   H2O, water + 2 H+, proton + [PR010301] trans_trans-Farnesyl_diphosphate + Heme → Diphosphate, Pyrophosphate + Heme O  (chloroplast)
   Genes: Potri.002G216100
   Note: Evidence and GPR from Uniprot or BRENDA
Subsystem: MetaCyc:heme a biosynthesis

1. UDP-3-O-[(3R)-3-hydroxymyristoyl]-N-acetylglucosamine amidohydrolase, EC 3.5.1.108
   H2O, water + UDP-3-O-(3-hydroxytetradecanoyl)-N-acetylglucosamine → Acetate + H+, proton + UDP-3-O-(3-hydroxytetradecanoyl)-D-glucosamine  (chloroplast)
   Genes: Potri.010G106400 or Potri.T177300
   Note: Evidence and GPR from Uniprot or BRENDA
Subsystem: Lipopolysaccharide biosynthesis

1. ATP:D-fructose-6-phosphate 2-phosphotransferase, EC 2.7.1.105
   Adenosine 5-triphosphate + H+, proton + D-Fructose 6-phosphate → Adenosine 5-diphosphate + beta-D-Fructose 2,6-bisphosphate  (chloroplast)
   Genes: Potri.014G145900 or Potri.005G037900 or Potri.001G279100 or Potri.009G073800
   Note: Evidence and GPR from Uniprot or BRENDA
Subsystem: MetaCyc:fructose 2,6-bisphosphate biosynthesis

1. L-cysteine hydrogen-sulfide-lyase (adding HCN), EC 4.4.1.9
   Cysteine + Hydrogen cyanide ⇌ H+, proton + Hydrosulfide + 3-Cyano-L-alanine  (chloroplast)
   Genes: Potri.002G160800 or Potri.014G086300
   Note: Evidence and GPR from Uniprot or BRENDA
Subsystem: MetaCyc:cyanide degradation

1. L-cysteine hydrogen-sulfide-lyase (adding HCN), EC 4.4.1.9
   Cysteine + Hydrogen cyanide ⇌ H+, proton + Hydrosulfide + 3-Cyano-L-alanine  (chloroplast)
   Genes: Potri.002G160800 or Potri.014G086300
   Note: Evidence and GPR from Uniprot or BRENDA
2. L-asparagine hydro-lyase (3-cyanoalanine-forming), EC 3.5.5.4, 4.2.1.65
   H2O, water + 3-Cyano-L-alanine → L-Asparagine  (chloroplast)
   Genes: Potri.004G199600 or Potri.006G207700 or Potri.009G161001 or Potri.016G074200
   Note: Evidence and GPR from Uniprot or BRENDA
Subsystem: MetaCyc:cyanide detoxification I

1. UDPglucose:trans-cinnamate beta-D-glucosyltransferase, EC 2.4.1.177
   UDP-Glucose + trans-Cinnamate → Uridine diphosphate + H+, proton + trans-Cinnamoyl beta-D-glucoside  (chloroplast)
   Genes: Potri.001G303400 or Potri.009G099100 or Potri.001G303801 or Potri.001G303500 or Potri.007G049600 or Potri.009G095500 or Potri.005G008100 or Potri.001G303700 or Potri.001G303000 or Potri.009G098966 or Potri.005G036100 or Potri.009G098400 or Potri.001G303600 or Potri.014G024900 or Potri.001G303200 or Potri.001G302300 or Potri.001G302400 or Potri.009G099032 or Potri.001G303300
   Note: Evidence and GPR from Uniprot or BRENDA
Subsystem: MetaCyc:cinnamate esters biosynthesis

1. D-mannose-6-phosphate aldose-ketose-isomerase, EC 5.3.1.8
   2 H+, proton + D-Mannose 6-phosphate → D-Fructose 6-phosphate  (chloroplast)
   Genes: Potri.004G099100 or Potri.017G115500
   Note: Evidence and GPR from Uniprot or BRENDA
Subsystem: MetaCyc:D-mannose degradation I

1. D-mannose-6-phosphate aldose-ketose-isomerase, EC 5.3.1.8
   2 H+, proton + D-Mannose 6-phosphate → D-Fructose 6-phosphate  (chloroplast)
   Genes: Potri.004G099100 or Potri.017G115500
   Note: Evidence and GPR from Uniprot or BRENDA
Subsystem: MetaCyc:mannitol degradation II

1. coniferin beta-D-glucosidase, EC 3.2.1.126
   H2O, water + Coniferin → Glucose + Coniferyl alcohol  (chloroplast)
   Note: Evidence and GPR from Uniprot or BRENDA
Subsystem: MetaCyc:coniferin metabolism

1. ATP:glycerol 3-phosphotransferase, EC 2.7.1.30
   Adenosine 5-triphosphate + Glycerol ⇌ Adenosine 5-diphosphate + H+, proton + sn-Glycerol 3-phosphate  (chloroplast)
   Genes: Potri.009G122300 or Potri.003G030900
   Note: Evidence and GPR from Uniprot or BRENDA
Subsystem: MetaCyc:glycerol degradation I

1. UDP-glucose 4,6-hydro-lyase (UDP-4-dehydro-6-deoxy-D-glucose-forming), EC 4.2.1.76
   UDP-Glucose + 2 H+, proton → H2O, water + UDP-4-dehydro-6-deoxy-D-glucose  (chloroplast)
   Genes: Potri.001G383500 or Potri.011G103700 or Potri.006G272700
   Note: Evidence and GPR from Uniprot or BRENDA
Subsystem: MetaCyc:UDP-beta-L-rhamnose biosynthesis

1. L-serine:pyruvate aminotransferase, EC 2.6.1.51
   Pyruvate + Serine + H+, proton ⇌ L-Alanine + Hydroxypyruvate  (chloroplast)
   Genes: Potri.001G253300 or Potri.009G047700
   Note: Evidence and GPR from Uniprot or BRENDA
Subsystem: MetaCyc:L-serine biosynthesis II

1. ATP:D-glucuronate 1-phosphotransferase, EC 2.7.1.43
   Adenosine 5-triphosphate + H+, proton + D-Glucuronate → Adenosine 5-diphosphate + D-Glucuronate 1-phosphate  (chloroplast)
   Genes: Potri.001G343400
   Note: Evidence and GPR from Uniprot or BRENDA
Subsystem: MetaCyc:UDP-alpha-D-glucuronate biosynthesis (from myo-inositol)

1. ATP:D-glucuronate 1-phosphotransferase, EC 2.7.1.43
   Adenosine 5-triphosphate + H+, proton + D-Glucuronate → Adenosine 5-diphosphate + D-Glucuronate 1-phosphate  (chloroplast)
   Genes: Potri.001G343400
   Note: Evidence and GPR from Uniprot or BRENDA
2. UDP-glucose:NAD+ 6-oxidoreductase, EC 1.1.1.22
   H2O, water + 2 NAD+ + UDP-Glucose → 2 NADH + UDP-glucuronate  (chloroplast)
   Genes: Potri.008G094300 or Potri.010G159800 or Potri.017G092000 or Potri.004G118600
   Note: Evidence and GPR from Uniprot or BRENDA
Subsystem: Pentose and glucuronate interconversions

1. UDP-glucose:D-glucose-6-phosphate 1-alpha-D-glucosyltransferase, EC 2.4.1.15
   UDP-Glucose + D-Glucose 6-phosphate → Uridine diphosphate + H+, proton + alpha,alpha'-Trehalose 6-phosphate  (chloroplast)
   Genes: Potri.001G139500 or Potri.006G175500 or Potri.015G074000 or Potri.010G104500 or Potri.018G097700 or Potri.008G136500 or Potri.012G078500 or Potri.011G070900 or Potri.003G094500 or Potri.004G061500 or Potri.001G383600 or Potri.011G103900 or Potri.004G064600
   Note: Evidence and GPR from Uniprot or BRENDA
Subsystem: MetaCyc:trehalose biosynthesis I

1. L-threonine acetaldehyde-lyase (glycine-forming), EC 4.1.2.48, 4.1.2.5
   L-Threonine ⇌ Glycine + Acetaldehyde  (chloroplast)
   Genes: Potri.013G046400 or Potri.019G018500
   Note: Evidence and GPR from Uniprot or BRENDA
Subsystem: MetaCyc:glycine biosynthesis

1. UDP-glucose:NAD+ 6-oxidoreductase, EC 1.1.1.22
   H2O, water + 2 NAD+ + UDP-Glucose → 2 NADH + UDP-glucuronate  (chloroplast)
   Genes: Potri.008G094300 or Potri.010G159800 or Potri.017G092000 or Potri.004G118600
   Note: Evidence and GPR from Uniprot or BRENDA
Subsystem: MetaCyc:UDP-alpha-D-glucuronate biosynthesis (from UDP-glucose)

1. S-adenosyl-L-homocysteine hydrolase, EC 3.13.2.1
   H2O, water + Adenosylhomocysteine → Homocysteine + Adenosine  (chloroplast)
   Genes: Potri.001G320500 or Potri.017G059400
   Note: Evidence and GPR from Uniprot or BRENDA
Subsystem: MetaCyc:L-methionine degradation I (to L-homocysteine)

1. ATP:sphinganine 1-phosphotransferase, EC 2.7.1.91
   Adenosine 5-triphosphate + H+, proton + Sphinganine → Adenosine 5-diphosphate + Sphinganine 1-phosphate  (chloroplast)
   Genes: Potri.010G255600 or Potri.011G043500 or Potri.008G002100
   Note: Evidence and GPR from Uniprot or BRENDA
Subsystem: MetaCyc:sphingolipid biosynthesis (plants)

1. ATP:sphinganine 1-phosphotransferase, EC 2.7.1.91
   Adenosine 5-triphosphate + H+, proton + Sphinganine → Adenosine 5-diphosphate + Sphinganine 1-phosphate  (chloroplast)
   Genes: Potri.010G255600 or Potri.011G043500 or Potri.008G002100
   Note: Evidence and GPR from Uniprot or BRENDA
2. sphinganine-1-phosphate pamlmitaldehyde-lyase, EC 4.1.2.27
   Sphinganine 1-phosphate → Hexadecanal + Ethanolamine phosphate  (chloroplast)
   Genes: Potri.003G168801 or Potri.001G059000
   Note: Evidence and GPR from Uniprot or BRENDA
Subsystem: Sphingolipid metabolism